NAD Metabolism in an organism or community that the file does not name
Subsystem of SRR9206008.asm1 (Gibbons-Lab/2021_microbiome_course_data), a genome-scale metabolic model of an organism or community that the file does not name. It holds 6 reactions and 7 genes.
The model file names no subsystems; reactions are grouped by the subsystem or pathway that their identifiers have in BiGG, VMH, KEGG or MetaCyc, so a group may be only a fragment of its pathway.

reaction | equation | compartment | EC | gene rule | PMID
DNADDP: Deamino-NAD+ nucleotidohydrolase | Deamino-NAD+ + H2O -> AMP + 2 H+ + Nicotinate D-ribonucleotide | cytosol | 3.6.1.22, 3.6.1.9 | k141_29_23 or k141_34_388 | -
NT5C: 5'-nucleotidase | H2O + Nicotinate D-ribonucleotide -> Nicotinate D-ribonucleoside + Phosphate | cytosol | 3.1.3.-, 3.1.3.5 | k141_33_98 or k141_45_90 or k141_73_587 | -
NADS2: Nicotinate-mononucleotide adenylyltransferase | ATP + Deamino-NAD+ + L-Glutamine + H2O -> AMP + L-Glutamate + H+ + NAD+ + Diphosphate | cytosol | 6.3.5.1 | k141_49_258 | -
NMNHYD: Nicotinamide ribonucleotide phosphohydrolase | H2O + NMN -> Phosphate + N Ribosylnicotinamide | cytosol | 3.1.3.-, 3.1.3.5 | k141_33_98 or k141_45_90 or k141_73_587 | -
PNP: Purine nucleoside phosphorylase | Phosphate + N Ribosylnicotinamide <-> H+ + Nicotinamide + Alpha-D-Ribose 1-phosphate | cytosol | 2.4.2.1 | k141_30_4 | -
NP1: Nucleotide phosphatase | H+ + Nicotinate + Alpha-D-Ribose 1-phosphate -> Nicotinate D-ribonucleoside + Phosphate | cytosol | 2.4.2.1 | k141_30_4 | -

Genes: k141_29_23, k141_34_388, k141_49_258, k141_33_98, k141_45_90, k141_73_587, k141_30_4